A KEGG organism pathway
Organism: Pseudoalteromonas sp. PS1M3 (Prokaryotes > Bacteria > other Gammaproteobacteria > Pseudoalteromonas)
Derived from the reference map by orthology, which does not show that the pathway is active here.
Only part of this genome's gene assignments is listed here.

Reaction sequence 1 (genes listed for only part of it)
Step 1: L-Glutamate => L-Glutamyl-tRNA(Glu). tRNA(Glu) + L-Glutamate + ATP <=> L-Glutamyl-tRNA(Glu) + Diphosphate + AMP (R05578, EC 6.1.1.17). Catalysed by glutamyl-tRNA synthetase: gltX (PS1M3_24630).
Step 2: L-Glutamyl-tRNA(Glu) => (S)-4-Amino-5-oxopentanoate. L-Glutamyl-tRNA(Glu) + NADPH + H+ <=> (S)-4-Amino-5-oxopentanoate + tRNA(Glu) + NADP+ (R04109, EC 1.2.1.70). Catalysed by glutamyl-tRNA reductase: hemA (PS1M3_20870).
Step 3: (S)-4-Amino-5-oxopentanoate => 5-Aminolevulinate. 5-Aminolevulinate <=> (S)-4-Amino-5-oxopentanoate (R02272, EC 5.4.3.8). Catalysed by glutamate-1-semialdehyde 2,1-aminomutase: hemL (PS1M3_07200).
Step 4: 5-Aminolevulinate => Porphobilinogen. 2 5-Aminolevulinate <=> Porphobilinogen + 2 H2O (R00036, EC 4.2.1.24). Catalysed by porphobilinogen synthase: hemB (PS1M3_00730).
Step 5: Porphobilinogen => Hydroxymethylbilane. 4 Porphobilinogen + H2O <=> Hydroxymethylbilane + 4 Ammonia (R00084, EC 2.5.1.61). Catalysed by hydroxymethylbilane synthase: hemC (PS1M3_31430).
Step 6: Hydroxymethylbilane => Uroporphyrinogen III. Reaction R03165.
Step 7: Uroporphyrinogen III => Coproporphyrinogen III. Uroporphyrinogen III <=> Coproporphyrinogen III + 4 CO2 (R03197, EC 4.1.1.37). Catalysed by uroporphyrinogen decarboxylase: hemE (PS1M3_01100).
Step 8: Coproporphyrinogen III => Protoporphyrinogen IX. Coproporphyrinogen III + Oxygen <=> Protoporphyrinogen IX + 2 CO2 + 2 H2O (R03220, EC 1.3.3.3). Catalysed by coproporphyrinogen III oxidase: hemF (PS1M3_00290). Alternatively: Coproporphyrinogen III + 2 S-Adenosyl-L-methionine <=> Protoporphyrinogen IX + 2 CO2 + 2 L-Methionine + 2 5'-Deoxyadenosine (R06895, EC 1.3.98.3). Catalysed by oxygen-independent coproporphyrinogen III oxidase: hemN (PS1M3_02920).
Step 9: Protoporphyrinogen IX => Protoporphyrin. Reaction R03222 or R09489 or R12605.
Step 10: Protoporphyrin => Heme. Protoporphyrin + Fe2+ <=> Heme + 2 H+ (R00310, EC 4.98.1.1). Catalysed by protoporphyrin/coproporphyrin ferrochelatase: hemH2 (PS1M3_34100).

Reaction sequence 2 (genes listed for only part of it)
Step 1: L-Glutamyl-tRNA(Glu) => (S)-4-Amino-5-oxopentanoate. Reaction R04109 (hemA), as in step 2 of reaction sequence 1.
Step 2: (S)-4-Amino-5-oxopentanoate => 5-Aminolevulinate. Reaction R02272 (hemL), as in step 3 of reaction sequence 1.
Step 3: 5-Aminolevulinate => Porphobilinogen. Reaction R00036 (hemB), as in step 4 of reaction sequence 1.
Step 4: Porphobilinogen => Hydroxymethylbilane. Reaction R00084 (hemC), as in step 5 of reaction sequence 1.
Step 5: Hydroxymethylbilane => Uroporphyrinogen III. Reaction R03165.
Step 6: Uroporphyrinogen III => Precorrin 2. 2 S-Adenosyl-L-methionine + Uroporphyrinogen III <=> 2 S-Adenosyl-L-homocysteine + Precorrin 2 (R03194, EC 2.1.1.107). Catalysed by uroporphyrin-III C-methyltransferase / precorrin-2 dehydrogenase / sirohydrochlorin ferrochelatase: PS1M3_17830, cysG2 (PS1M3_30000).
Step 7: Precorrin 2 => Sirohydrochlorin. Precorrin 2 + NAD+ <=> Sirohydrochlorin + NADH + H+ (R03947, EC 1.3.1.76). Catalysed by uroporphyrin-III C-methyltransferase / precorrin-2 dehydrogenase / sirohydrochlorin ferrochelatase: PS1M3_17830, cysG2.
Step 8: Sirohydrochlorin => Siroheme. Siroheme + 2 H+ <=> Fe2+ + Sirohydrochlorin (R02864, EC 4.99.1.4). Catalysed by uroporphyrin-III C-methyltransferase / precorrin-2 dehydrogenase / sirohydrochlorin ferrochelatase: PS1M3_17830, cysG2.

Further reactions
  Adenosyl cobyrinate a,c diamide => Adenosyl cobyrinate hexaamide. Adenosyl cobyrinate a,c diamide + 4 L-Glutamine + 4 ATP + 4 H2O <=> Adenosyl cobyrinate hexaamide + 4 L-Glutamate + 4 Orthophosphate + 4 ADP (R05225, EC 6.3.5.10). Catalysed by adenosylcobyric acid synthase: cobQ (PS1M3_27050).
  Coproporphyrin III => Fe-coproporphyrin III. Fe-coproporphyrin III + 2 H+ <=> Coproporphyrin III + Fe2+ (R11329, EC 4.99.1.9). Catalysed by protoporphyrin/coproporphyrin ferrochelatase: hemH2.
  Uroporphyrinogen I => Coproporphyrinogen I. Uroporphyrinogen I <=> Coproporphyrinogen I + 4 CO2 (R04972, EC 4.1.1.37). Catalysed by uroporphyrinogen decarboxylase: hemE.
  Fe2+ => Fe3+. Oxygen + 4 Fe2+ + 4 H+ <=> 4 Fe3+ + 2 H2O (R00078, EC 1.16.3.1). Catalysed by bacterioferritin: bfr (PS1M3_36170), brf1 (PS1M3_36180).
  Heme => Heme O. Heme + H2O + trans,trans-Farnesyl diphosphate <=> Heme O + Diphosphate (R07411, EC 2.5.1.141). Catalysed by heme o synthase: cyoE (PS1M3_01470).
  Heme O => Heme A. Heme O + H2O + 2 Acceptor <=> Heme A + 2 Reduced acceptor (R07412, EC 1.17.99.9). Catalysed by heme a synthase: ctaA (PS1M3_01460).

The pathway described above: Porphyrin metabolism - Pseudoalteromonas sp. PS1M3
KEGG pathway psps00860
Class: Metabolism > Metabolism of cofactors and vitamins

Modules complete in this genome
  Heme biosynthesis, plants and bacteria, glutamate => heme (M00121)
